Pathway: Biosynthesis of nucleotide sugars - Melampsora larici-populina
KEGG pathway mlr01250
Organism: Melampsora larici-populina (Eukaryotes > Fungi > Basidiomycetes > Pucciniomycetes)
Genes are placed on KEGG's reference pathway by orthology. The organism may not use every step.
Class: Pathway map

[UDP-GlcNAc biosynthesis, eukaryotes, Fru-6P => UDP-GlcNAc (module M00892, complete in this genome)]
(1) D-Fructose 6-phosphate => D-Glucosamine 6-phosphate. L-Glutamine + D-Fructose 6-phosphate <=> L-Glutamate + D-Glucosamine 6-phosphate (R00768, EC 2.6.1.16). Catalysed by glutamine---fructose-6-phosphate transaminase (isomerizing): MELLADRAFT_70720.
(2) D-Glucosamine 6-phosphate => N-Acetyl-D-glucosamine 6-phosphate. Acetyl-CoA + D-Glucosamine 6-phosphate <=> CoA + N-Acetyl-D-glucosamine 6-phosphate (R02058, EC 2.3.1.4). Catalysed by glucosamine-phosphate N-acetyltransferase: MELLADRAFT_67424.
(3) N-Acetyl-D-glucosamine 6-phosphate <=> N-Acetyl-alpha-D-glucosamine 1-phosphate (R08193, EC 5.4.2.3). Catalysed by phosphoacetylglucosamine mutase: MELLADRAFT_116324.
(4) N-Acetyl-alpha-D-glucosamine 1-phosphate => UDP-N-acetyl-alpha-D-glucosamine. UTP + N-Acetyl-alpha-D-glucosamine 1-phosphate <=> Diphosphate + UDP-N-acetyl-alpha-D-glucosamine (R00416, EC 2.7.7.23). Catalysed by UDP-N-acetylglucosamine/UDP-N-acetylgalactosamine diphosphorylase: MELLADRAFT_68306.

[UDP-Glc biosynthesis, Glc => UDP-Glc (module M00549, complete in this genome)]
(1) alpha-D-Glucose => alpha-D-Glucose 6-phosphate. ATP + alpha-D-Glucose <=> ADP + alpha-D-Glucose 6-phosphate (R01786, EC 2.7.1.1). Catalysed by hexokinase: MELLADRAFT_46113, MELLADRAFT_46171, MELLADRAFT_78129.
(2) alpha-D-Glucose 6-phosphate => D-Glucose 1-phosphate. D-Glucose 1-phosphate <=> alpha-D-Glucose 6-phosphate (R00959, EC 5.4.2.2). Catalysed by phosphoglucomutase: MELLADRAFT_47141.
(3) D-Glucose 1-phosphate => UDP-glucose. UTP + D-Glucose 1-phosphate <=> Diphosphate + UDP-glucose (R00289, EC 2.7.7.9). Catalysed by UTP--glucose-1-phosphate uridylyltransferase: MELLADRAFT_44407.

[GDP-Man biosynthesis, Man => GDP-Man (module M01015, complete in this genome)]
(1) D-Mannose => D-Mannose 6-phosphate. ATP + D-Mannose <=> ADP + D-Mannose 6-phosphate (R01326, EC 2.7.1.1). Catalysed by hexokinase: MELLADRAFT_46113, MELLADRAFT_46171, MELLADRAFT_78129.
(2) D-Mannose 6-phosphate <=> D-Mannose 1-phosphate (R01818, EC 5.4.2.8). Catalysed by phosphomannomutase: MELLADRAFT_105097.
(3) D-Mannose 1-phosphate => GDP-mannose. GTP + D-Mannose 1-phosphate <=> Diphosphate + GDP-mannose (R00885, EC 2.7.7.13). Catalysed by mannose-1-phosphate guanylyltransferase: MELLADRAFT_112114, MELLADRAFT_33353, MELLADRAFT_45596, MELLADRAFT_73277.

[UDP-Gal biosynthesis, Gal => UDP-Gal (module M00554, complete in this genome)]
(1) alpha-D-Galactose => alpha-D-Galactose 1-phosphate. ATP + alpha-D-Galactose <=> ADP + alpha-D-Galactose 1-phosphate (R01092, EC 2.7.1.6). Catalysed by galactokinase: MELLADRAFT_45387.
(2) alpha-D-Galactose 1-phosphate => UDP-alpha-D-galactose. UDP-glucose + alpha-D-Galactose 1-phosphate <=> D-Glucose 1-phosphate + UDP-alpha-D-galactose (R00955, EC 2.7.7.12). Catalysed by UDPglucose--hexose-1-phosphate uridylyltransferase: MELLADRAFT_32219.

[GDP-L-Fuc biosynthesis, GDP-Man => GDP-L-Fuc (module M01016, complete in this genome)]
(1) GDP-mannose => GDP-4-dehydro-6-deoxy-D-mannose. GDP-mannose <=> GDP-4-dehydro-6-deoxy-D-mannose + H2O (R00888, EC 4.2.1.47). Catalysed by GDPmannose 4,6-dehydratase: MELLADRAFT_43686.
(2) GDP-4-dehydro-6-deoxy-D-mannose => GDP-L-fucose. GDP-L-fucose + NADP+ <=> GDP-4-dehydro-6-deoxy-D-mannose + NADPH + H+ (R05692, EC 1.1.1.271). Catalysed by GDP-L-fucose synthase: MELLADRAFT_96152.

[UDP-Galf biosynthesis, UDP-Glc => UDP-Galf (module M01004, complete in this genome)]
(1) UDP-glucose <=> UDP-alpha-D-galactose (R00291, EC 5.1.3.2). Catalysed by UDP-glucose 4-epimerase: MELLADRAFT_46295, MELLADRAFT_49440.
(2) UDP-alpha-D-galactose <=> UDP-alpha-D-galactofuranose (R00505, EC 5.4.99.9). Catalysed by UDP-galactopyranose mutase: MELLADRAFT_45999.

[UDP-Xyl/L-Ara biosynthesis, UDP-Glc => UDP-Xyl => UDP-L-Ala (module M00997, partly present)]
(1) UDP-glucose => UDP-glucuronate. UDP-glucose + H2O + 2 NAD+ <=> UDP-glucuronate + 2 NADH + 2 H+ (R00286, EC 1.1.1.22). Catalysed by UDPglucose 6-dehydrogenase: MELLADRAFT_43202.
(2) UDP-glucuronate => UDP-D-xylose. UDP-glucuronate <=> UDP-D-xylose + CO2 (R01384, EC 4.1.1.35). Catalysed by UDP-glucuronate decarboxylase: MELLADRAFT_32271.
(3) UDP-D-xylose <=> UDP-L-arabinose. Reaction R01473. No gene is listed for this step.

[Further reactions]
D-Fructose 6-phosphate <=> D-Mannose 6-phosphate. D-Mannose 6-phosphate <=> D-Fructose 6-phosphate (R00772, EC 5.3.1.8). Catalysed by mannose-6-phosphate isomerase: MELLADRAFT_94588.
N-Acetyl-alpha-D-galactosamine 1-phosphate => UDP-N-acetyl-D-galactosamine. UTP + N-Acetyl-alpha-D-galactosamine 1-phosphate <=> Diphosphate + UDP-N-acetyl-D-galactosamine (R10183, EC 2.7.7.83). Catalysed by UDP-N-acetylglucosamine/UDP-N-acetylgalactosamine diphosphorylase: MELLADRAFT_68306.
myo-Inositol => D-Glucuronate. myo-Inositol + Oxygen <=> D-Glucuronate + H2O (R01184, EC 1.13.99.1). Catalysed by inositol oxygenase: MELLADRAFT_109435.
alpha-D-Glucose 6-phosphate <=> D-Fructose 6-phosphate (R13199, EC 5.3.1.9). Catalysed by glucose-6-phosphate isomerase: MELLADRAFT_45845.
D-Fructose => D-Fructose 6-phosphate. ATP + D-Fructose <=> ADP + D-Fructose 6-phosphate (R00760, EC 2.7.1.1). Catalysed by hexokinase: MELLADRAFT_46113, MELLADRAFT_46171, MELLADRAFT_78129.
D-Glucosamine => D-Glucosamine 6-phosphate. ATP + D-Glucosamine <=> ADP + D-Glucosamine 6-phosphate (R01961, EC 2.7.1.1). Catalysed by hexokinase: MELLADRAFT_46113, MELLADRAFT_46171, MELLADRAFT_78129.

[Modules complete in this genome]
UDP-Glc biosynthesis, Glc => UDP-Glc (M00549)
UDP-Gal biosynthesis, Gal => UDP-Gal (M00554)
UDP-GlcNAc biosynthesis, eukaryotes, Fru-6P => UDP-GlcNAc (M00892)
GDP-L-Fuc biosynthesis, GDP-Man => GDP-L-Fuc (M01016)
UDP-Galf biosynthesis, UDP-Glc => UDP-Galf (M01004)
GDP-Man biosynthesis, Man => GDP-Man (M01015)
GDP-Man biosynthesis, Fru-6P => GDP-Man (M01000)
